One subsystem of Lactobacillus plantarum strain O2T60C (Tjmoutinho/Lactobacillus), a genome-scale metabolic model of Lactiplantibacillus plantarum: 7 reactions and 6 genes.
The model file names no subsystems; reactions are grouped by the subsystem or pathway that their identifiers have in BiGG, VMH, KEGG or MetaCyc, so a group may be only a fragment of its pathway.

- H2O + NAD + 3-Methylsalicylaldehyde ⇌ NADH + 2 H+ + 3-Methylsalicylate in the cytosol. rxn04723 (EC 1.2.1.-), encoded by 1590_._479_._peg_._1621.
- NAD + (2-Naphthyl)methanol ⇌ NADH + H+ + 2-Naphthaldehyde in the cytosol. (2-naphthyl)methanol:NAD+ oxidoreductase (EC 1.1.1.1), encoded by 1590_._479_._peg_._1748 or 1590_._479_._peg_._1850 or 1590_._479_._peg_._2976 or 1590_._479_._peg_._524 or 1590_._479_._peg_._91.
- H2O + NAD + 2-Naphthaldehyde ⇌ NADH + 2 H+ + 2-Naphthoic acid in the cytosol. rxn04737 (EC 1.2.1.-), encoded by 1590_._479_._peg_._1621.
- H2O + NAD + Salicylaldehyde ⇌ NADH + 2 H+ + SALC in the cytosol. salicylaldehyde:NAD+ oxidoreductase (EC 1.2.1.-, 1.2.1.65), encoded by 1590_._479_._peg_._1621.
- NAD + 1-Naphthalenemethanol ⇌ NADH + H+ + 1-Naphthaldehyde in the cytosol. 1-hydroxymethylnaphthalene:NAD+ oxidoreductase (EC 1.1.1.1), encoded by 1590_._479_._peg_._1748 or 1590_._479_._peg_._1850 or 1590_._479_._peg_._2976 or 1590_._479_._peg_._524 or 1590_._479_._peg_._91.
- H2O + NAD + 1-Naphthaldehyde ⇌ NADH + 2 H+ + 1-Naphthoic acid in the cytosol. rxn04727 (EC 1.2.1.-), encoded by 1590_._479_._peg_._1621.
- H2O + NAD + 4-Hydroxymethylsalicylaldehyde ⇌ NADH + 2 H+ + 4-Hydroxymethylsalicylate in the cytosol. rxn04744 (EC 1.2.1.-), encoded by 1590_._479_._peg_._1621.

Genes: 1590_._479_._peg_._1621, 1590_._479_._peg_._1748, 1590_._479_._peg_._1850, 1590_._479_._peg_._2976, 1590_._479_._peg_._524, 1590_._479_._peg_._91

Subsystem: Naphthalene degradation